Glycerolipid metabolism in [Clostridium] sp. CAG:590 (metagenomic species pangenome msp_0499)
Subsystem of Gut microbiome atlas model msp_0499, a genome-scale metabolic model of [Clostridium] sp. CAG:590 (metagenomic species pangenome msp_0499). It holds 10 reactions.
The model file names no subsystems; reactions are grouped by the subsystem or pathway that their identifiers have in BiGG, VMH, KEGG or MetaCyc, so a group may be only a fragment of its pathway.

reaction | equation | compartment | EC | gene rule | PMID
rxn00763: Glycerol:NAD+ oxidoreductase | NADH + H+ + D-Glyceraldehyde → NAD + Glycerol | cytosol | 1.1.1.1, 1.1.1.2, 1.1.1.21, 1.1.1.72 | - | -
rxn00615: ATP:glycerol 3-phosphotransferase | ATP + Glycerol → ADP + Glycerol-3-phosphate | cytosol | 2.7.1.30 | - | -
rxn05901: acyl-CoA:sn-glycerol-3-phosphate 1-O-acyltransferase | Glycerol-3-phosphate + Acyl-CoA → CoA + 1-Acyl-sn-glycerol 3-phosphate | cytosol | 2.3.1.15 | - | -
rxn06140: 1-acylglycerol-3-phosphate O-acyltransferase | 1-Acyl-sn-glycerol 3-phosphate + Acyl-CoA → CoA + 1,2-diacyl-sn-glycerol 3-phosphate | cytosol | 2.3.1.51 | - | -
rxn00765: Glycerol:NADP+ oxidoreductase | NADPH + H+ + D-Glyceraldehyde → NADP + Glycerol | cytosol | 1.1.1.1, 1.1.1.2, 1.1.1.21, 1.1.1.72 | - | -
rxn00983: Glycerol-ester acylhydrolase | H2O + Glyceride → Carboxylic acid + H+ + Glycerol | cytosol | 3.1.1.23, 3.1.1.79 | - | -
rxn02235: propane-1,3-diol:NAD+ 1-oxidoreductase | NADH + H+ + 3-Hydroxypropanal → NAD + 1,3-Propanediol | cytosol | 1.1.1.202 | - | -
rxn06850: Phosphatidylglycerol:membrane-derived-oligosaccharide-D-glucose | Phosphatidylglycerol + Diglucosyl-diacylglycerol ⇌ 1,2-Diacyl-sn-glycerol + Glycerophosphoglycoglycerolipid | cytosol | 2.7.8.20 | - | -
rxn06139: ATP:1,2-diacylglycerol 3-phosphotransferase | ATP + 1,2-Diacyl-sn-glycerol → ADP + 1,2-diacyl-sn-glycerol 3-phosphate | cytosol | 2.7.1.107 | - | -
rxn11609: Digalactosyl-diacylglycerol galactohydrolase | H2O + DGDG → Galactose + MGDG | cytosol | 3.2.1.22 | - | -